Pathway: Thiamine metabolism - Brevibacterium sp. BDJS002
KEGG pathway breb00730
Organism: Brevibacterium sp. BDJS002 (Prokaryotes > Bacteria > Actinomycetota > Brevibacterium)
Projected from a reference pathway through KEGG orthologs, so not all of it need apply to this organism.
Only part of this genome's gene assignments is listed here.
Class: Metabolism > Metabolism of cofactors and vitamins

Thiamine salvage pathway, HMP/HET => TMP (module M00899, complete in this genome)
(1) 5-(2-Hydroxyethyl)-4-methylthiazole => 4-Methyl-5-(2-phosphooxyethyl)thiazole. ATP + 5-(2-Hydroxyethyl)-4-methylthiazole <=> ADP + 4-Methyl-5-(2-phosphooxyethyl)thiazole (R04448, EC 2.7.1.50). Catalysed by hydroxyethylthiazole kinase: thiM (PGC08_14940).
(2) New starting compound: 4-Amino-5-hydroxymethyl-2-methylpyrimidine => 4-Amino-2-methyl-5-(phosphooxymethyl)pyrimidine. ATP + 4-Amino-5-hydroxymethyl-2-methylpyrimidine <=> ADP + 4-Amino-2-methyl-5-(phosphooxymethyl)pyrimidine (R03471, EC 2.7.1.49). Catalysed by hydroxymethylpyrimidine/phosphomethylpyrimidine kinase: thiD (PGC08_14930).
(3) 4-Amino-2-methyl-5-(phosphooxymethyl)pyrimidine => 4-Amino-5-hydroxymethyl-2-methylpyrimidine diphosphate. ATP + 4-Amino-2-methyl-5-(phosphooxymethyl)pyrimidine <=> ADP + 4-Amino-5-hydroxymethyl-2-methylpyrimidine diphosphate (R04509, EC 2.7.4.7). Catalysed by hydroxymethylpyrimidine/phosphomethylpyrimidine kinase: thiD.
(4) 4-Amino-5-hydroxymethyl-2-methylpyrimidine diphosphate + 4-Methyl-5-(2-phosphooxyethyl)thiazole => Thiamin monophosphate. 4-Amino-5-hydroxymethyl-2-methylpyrimidine diphosphate + 4-Methyl-5-(2-phosphooxyethyl)thiazole <=> Diphosphate + Thiamin monophosphate (R03223, EC 2.5.1.3). Catalysed by thiamine-phosphate pyrophosphorylase: thiE (PGC08_08395), thiE (PGC08_14935).

Further reactions
* 4-Amino-5-hydroxymethyl-2-methylpyrimidine diphosphate + 2-(2-Carboxy-4-methylthiazol-5-yl)ethyl phosphate => Thiamin monophosphate. 4-Amino-5-hydroxymethyl-2-methylpyrimidine diphosphate + 2-(2-Carboxy-4-methylthiazol-5-yl)ethyl phosphate <=> Thiamin monophosphate + Diphosphate + CO2 (R10712, EC 2.5.1.3). Catalysed by thiamine-phosphate pyrophosphorylase: thiE.
* Glycine => Iminoglycine. Glycine + Oxygen <=> Iminoglycine + Hydrogen peroxide (R07463, EC 1.4.3.19). Catalysed by glycine oxidase: thiO (PGC08_08390).
* Thiamin monophosphate => Thiamine. Thiamin monophosphate + H2O <=> Thiamine + Orthophosphate (R02135, EC 3.1.3.100). Catalysed by ribosome biogenesis GTPase / thiamine phosphate phosphatase: rsgA (PGC08_08935).
* Thiamin diphosphate => Thiamin monophosphate. Thiamin diphosphate + H2O <=> Thiamin monophosphate + Orthophosphate (R00615, EC 3.6.1.-). Catalysed by ribosome biogenesis GTPase / thiamine phosphate phosphatase: rsgA.
* Thiamine => 4-Amino-5-hydroxymethyl-2-methylpyrimidine + 5-(2-Hydroxyethyl)-4-methylthiazole. Thiamine + H2O <=> 4-Amino-5-hydroxymethyl-2-methylpyrimidine + 5-(2-Hydroxyethyl)-4-methylthiazole + H+ (R02133, EC 3.5.99.2). Catalysed by thiaminase (transcriptional activator TenA): PGC08_14925.
* 4-Amino-5-aminomethyl-2-methylpyrimidine => 4-Amino-5-hydroxymethyl-2-methylpyrimidine. 4-Amino-5-aminomethyl-2-methylpyrimidine + H2O <=> 4-Amino-5-hydroxymethyl-2-methylpyrimidine + Ammonia (R09993, EC 3.5.99.2). Catalysed by thiaminase (transcriptional activator TenA): PGC08_14925.
* D-Glyceraldehyde 3-phosphate + Pyruvate => 1-Deoxy-D-xylulose 5-phosphate. Pyruvate + D-Glyceraldehyde 3-phosphate <=> 1-Deoxy-D-xylulose 5-phosphate + CO2 (R05636, EC 2.2.1.7). Catalysed by 1-deoxy-D-xylulose-5-phosphate synthase: dxs (PGC08_11725).

Modules complete in this genome
* Thiamine salvage pathway, HMP/HET => TMP (M00899)
